2-Oxocarboxylic acid metabolism - Bacillus cereus ATCC 10987
KEGG pathway bca01210
Organism: Bacillus cereus ATCC 10987 (Prokaryotes > Bacteria > Bacilli > Bacillus)
Genes are placed on KEGG's reference pathway by orthology. The organism may not use every step.
Class: Pathway map

Valine/isoleucine biosynthesis, pyruvate => valine / 2-oxobutanoate => isoleucine (module M00019, complete in this genome)
1. Pyruvate => (S)-2-Acetolactate. (S)-2-Acetolactate + CO2 <=> 2 Pyruvate (R00226, EC 2.2.1.6). Catalysed by acetolactate synthase I/II/III large subunit: alsS (BCE_0956), ilvB (BCE_1517), ilvB (BCE_1934); acetolactate synthase I/III small subunit: ilvN (BCE_1518), BCE_1935.
2. (S)-2-Acetolactate <=> 3-Hydroxy-3-methyl-2-oxobutanoic acid (R05071, EC 1.1.1.86). Catalysed by ketol-acid reductoisomerase: ilvC (BCE_1519), ilvC (BCE_1936).
3. 3-Hydroxy-3-methyl-2-oxobutanoic acid => (R)-2,3-Dihydroxy-3-methylbutanoate. (R)-2,3-Dihydroxy-3-methylbutanoate + NADP+ <=> 3-Hydroxy-3-methyl-2-oxobutanoic acid + NADPH + H+ (R04440, EC 1.1.1.86). Catalysed by ketol-acid reductoisomerase: ilvC.
Alternative to steps 2-3: (S)-2-Acetolactate => (R)-2,3-Dihydroxy-3-methylbutanoate. (R)-2,3-Dihydroxy-3-methylbutanoate + NADP+ <=> (S)-2-Acetolactate + NADPH + H+ (R04439, EC 1.1.1.86). Catalysed by ketol-acid reductoisomerase: ilvC.
4. (R)-2,3-Dihydroxy-3-methylbutanoate => 3-Methyl-2-oxobutanoic acid. (R)-2,3-Dihydroxy-3-methylbutanoate <=> 3-Methyl-2-oxobutanoic acid + H2O (R04441, EC 4.2.1.9). Catalysed by dihydroxy-acid dehydratase: ilvD (BCE_1937).
5. 3-Methyl-2-oxobutanoic acid <=> L-Valine. L-Valine + 2-Oxoglutarate <=> 3-Methyl-2-oxobutanoic acid + L-Glutamate (R01214, EC 2.6.1.42). Catalysed by branched-chain amino acid aminotransferase: ilvE (BCE_1516), ilvE (BCE_1933).
6. New starting compound: 2-Oxobutanoate => (S)-2-Aceto-2-hydroxybutanoate. Pyruvate + 2-Oxobutanoate <=> (S)-2-Aceto-2-hydroxybutanoate + CO2 (R08648, EC 2.2.1.6). Catalysed by acetolactate synthase I/II/III large subunit: alsS, ilvB; acetolactate synthase I/III small subunit: ilvN, BCE_1935.
7. (S)-2-Aceto-2-hydroxybutanoate <=> (R)-3-Hydroxy-3-methyl-2-oxopentanoate (R05069, EC 1.1.1.86). Catalysed by ketol-acid reductoisomerase: ilvC.
8. (R)-3-Hydroxy-3-methyl-2-oxopentanoate => (R)-2,3-Dihydroxy-3-methylpentanoate. (R)-2,3-Dihydroxy-3-methylpentanoate + NADP+ <=> (R)-3-Hydroxy-3-methyl-2-oxopentanoate + NADPH + H+ (R05068, EC 1.1.1.86). Catalysed by ketol-acid reductoisomerase: ilvC.
9. (R)-2,3-Dihydroxy-3-methylpentanoate => (S)-3-Methyl-2-oxopentanoic acid. (R)-2,3-Dihydroxy-3-methylpentanoate <=> (S)-3-Methyl-2-oxopentanoic acid + H2O (R05070, EC 4.2.1.9). Catalysed by dihydroxy-acid dehydratase: ilvD.
10. (S)-3-Methyl-2-oxopentanoic acid <=> L-Isoleucine. L-Isoleucine + 2-Oxoglutarate <=> (S)-3-Methyl-2-oxopentanoic acid + L-Glutamate (R02199, EC 2.6.1.42). Catalysed by branched-chain amino acid aminotransferase: ilvE.

Citrate cycle, first carbon oxidation, oxaloacetate => 2-oxoglutarate (module M00010, complete in this genome)
1. Oxaloacetate + Acetyl-CoA => Citrate. Citrate + CoA <=> Acetyl-CoA + H2O + Oxaloacetate (R00351, EC 2.3.3.1, 2.3.3.5). Catalysed by citrate synthase: mmgD (BCE_2376); 2-methylcitrate synthase: citZ (BCE_4725).
2. Citrate => Isocitrate. Citrate <=> cis-Aconitate + H2O (R01325, EC 4.2.1.3). Catalysed by aconitate hydratase A / 2-methylisocitrate dehydratase: acnA (BCE_3635). Then: Isocitrate <=> cis-Aconitate + H2O (R01900, EC 4.2.1.3). Catalysed by aconitate hydratase A / 2-methylisocitrate dehydratase: acnA. Alternatively: Citrate <=> Isocitrate (R01324, EC 4.2.1.3). Catalysed by aconitate hydratase A / 2-methylisocitrate dehydratase: acnA.
3. Isocitrate => 2-Oxoglutarate. Isocitrate + NADP+ <=> Oxalosuccinate + NADPH + H+ (R01899, EC 1.1.1.42). Catalysed by isocitrate dehydrogenase: citC (BCE_4724). Then: Oxalosuccinate <=> 2-Oxoglutarate + CO2 (R00268, EC 1.1.1.42). Catalysed by isocitrate dehydrogenase: citC. Alternatively: Isocitrate + NADP+ <=> 2-Oxoglutarate + CO2 + NADPH + H+ (R00267, EC 1.1.1.42). Catalysed by isocitrate dehydrogenase: citC.

Ornithine biosynthesis, glutamate => ornithine (module M00028, complete in this genome)
1. L-Glutamate => N-Acetyl-L-glutamate. Acetyl-CoA + L-Glutamate <=> CoA + N-Acetyl-L-glutamate (R00259, EC 2.3.1.1). Catalysed by amino-acid N-acetyltransferase: BCE_0921; glutamate N-acetyltransferase / amino-acid N-acetyltransferase: argJ (BCE_4202).
2. N-Acetyl-L-glutamate => N-Acetyl-L-glutamate 5-phosphate. ATP + N-Acetyl-L-glutamate <=> ADP + N-Acetyl-L-glutamate 5-phosphate (R02649, EC 2.7.2.8). Catalysed by acetylglutamate kinase: argB (BCE_4201).
3. N-Acetyl-L-glutamate 5-phosphate => N-Acetyl-L-glutamate 5-semialdehyde. N-Acetyl-L-glutamate 5-semialdehyde + Orthophosphate + NADP+ <=> N-Acetyl-L-glutamate 5-phosphate + NADPH + H+ (R03443, EC 1.2.1.38). Catalysed by N-acetyl-gamma-glutamyl-phosphate reductase: argC (BCE_4203).
4. N-Acetyl-L-glutamate 5-semialdehyde => N-Acetylornithine. N-Acetylornithine + 2-Oxoglutarate <=> N-Acetyl-L-glutamate 5-semialdehyde + L-Glutamate (R02283, EC 2.6.1.11). Catalysed by acetylornithine/N-succinyldiaminopimelate aminotransferase: argD (BCE_3057), argD (BCE_4200).
5. N-Acetylornithine => L-Ornithine. N-Acetylornithine + H2O <=> Acetate + L-Ornithine (R00669, EC 3.5.1.16). Catalysed by acetylornithine deacetylase: BCE_2331. Alternatively: N-Acetylornithine + L-Glutamate <=> L-Ornithine + N-Acetyl-L-glutamate (R02282, EC 2.3.1.35). Catalysed by glutamate N-acetyltransferase / amino-acid N-acetyltransferase: argJ.

Leucine biosynthesis, 2-oxoisovalerate => 2-oxoisocaproate (module M00432, complete in this genome)
1. 3-Methyl-2-oxobutanoic acid + Acetyl-CoA => alpha-Isopropylmalate. alpha-Isopropylmalate + CoA <=> Acetyl-CoA + 3-Methyl-2-oxobutanoic acid + H2O (R01213, EC 2.3.3.13). Catalysed by 2-isopropylmalate synthase: leuA (BCE_1520).
2. alpha-Isopropylmalate => (2R,3S)-3-Isopropylmalate. alpha-Isopropylmalate <=> 2-Isopropylmaleate + H2O (R03968, EC 4.2.1.33). Catalysed by 3-isopropylmalate/(R)-2-methylmalate dehydratase large subunit: leuC (BCE_1522); 3-isopropylmalate/(R)-2-methylmalate dehydratase small subunit: leuD (BCE_1523). Then: (2R,3S)-3-Isopropylmalate <=> 2-Isopropylmaleate + H2O (R04001, EC 4.2.1.33). Catalysed by 3-isopropylmalate/(R)-2-methylmalate dehydratase large subunit: leuC; 3-isopropylmalate/(R)-2-methylmalate dehydratase small subunit: leuD.
3. (2R,3S)-3-Isopropylmalate => 4-Methyl-2-oxopentanoate. (2R,3S)-3-Isopropylmalate + NAD+ <=> (2S)-2-Isopropyl-3-oxosuccinate + NADH + H+ (R04426, EC 1.1.1.85). Catalysed by 3-isopropylmalate dehydrogenase: leuB (BCE_1521). Then: 4-Methyl-2-oxopentanoate + CO2 <=> (2S)-2-Isopropyl-3-oxosuccinate (R01652). Non-enzymatic.

Isoleucine biosynthesis, pyruvate => 2-oxobutanoate (module M00535, partly present)
1. Pyruvate => (R)-2-Methylmalate. Reaction R07399. No gene is listed for this step.
2. (R)-2-Methylmalate => 2-Methylmaleate. (R)-2-Methylmalate <=> 2-Methylmaleate + H2O (R03896, EC 4.2.1.35). Catalysed by 3-isopropylmalate/(R)-2-methylmalate dehydratase large subunit: leuC; 3-isopropylmalate/(R)-2-methylmalate dehydratase small subunit: leuD.
3. 2-Methylmaleate => D-erythro-3-Methylmalate. 2-Methylmaleate + H2O <=> D-erythro-3-Methylmalate (R03898, EC 4.2.1.35). Catalysed by 3-isopropylmalate/(R)-2-methylmalate dehydratase large subunit: leuC; 3-isopropylmalate/(R)-2-methylmalate dehydratase small subunit: leuD.
4. D-erythro-3-Methylmalate => 2-Oxobutanoate. 2-Oxobutanoate + CO2 + NADH + H+ <=> D-erythro-3-Methylmalate + NAD+ (R00994, EC 1.1.1.85). Catalysed by 3-isopropylmalate dehydrogenase: leuB.

Further reactions
L-Aspartate => 4-Phospho-L-aspartate. ATP + L-Aspartate <=> ADP + 4-Phospho-L-aspartate (R00480, EC 2.7.2.4). Catalysed by aspartate kinase: dapG (BCE_1883), dapG (BCE_3837).
4-Phospho-L-aspartate => L-Aspartate 4-semialdehyde. L-Aspartate 4-semialdehyde + Orthophosphate + NADP+ <=> 4-Phospho-L-aspartate + NADPH + H+ (R02291, EC 1.2.1.11). Catalysed by aspartate-semialdehyde dehydrogenase: asd (BCE_2465), asd (BCE_3838).
Links 2-Oxoglutarate + L-Phenylalanine and L-Glutamate + Phenylpyruvate. L-Phenylalanine + 2-Oxoglutarate <=> Phenylpyruvate + L-Glutamate (R00694, EC 2.6.1.1). Catalysed by aspartate aminotransferase: aspB (BCE_1674).
Links 2-Oxoglutarate + L-Tyrosine and L-Glutamate + 3-(4-Hydroxyphenyl)pyruvate. L-Tyrosine + 2-Oxoglutarate <=> 3-(4-Hydroxyphenyl)pyruvate + L-Glutamate (R00734, EC 2.6.1.1). Catalysed by aspartate aminotransferase: aspB.
2-Oxoglutarate => Succinyl-CoA. 2 Reduced ferredoxin + Succinyl-CoA + CO2 + 2 H+ <=> 2 Oxidized ferredoxin + 2-Oxoglutarate + CoA (R01197, EC 1.2.7.11, 1.2.7.3). Catalysed by 2-oxoglutarate/2-oxoacid ferredoxin oxidoreductase subunit alpha: BCE_3809; 2-oxoglutarate/2-oxoacid ferredoxin oxidoreductase subunit beta: BCE_3808.
2-Oxoglutarate => Succinyl-CoA. 2-Oxoglutarate + CoA + NAD+ <=> Succinyl-CoA + CO2 + NADH + H+ (R08549, EC 1.2.1.105). Catalysed by 2-oxoglutarate dehydrogenase E1 component: odhA (BCE_1380); dihydrolipoyl dehydrogenase: acoL (BCE_2801), pdhD (BCE_4018), bfmbC (BCE_4235); 2-oxoglutarate dehydrogenase E2 component (dihydrolipoamide succinyltransferase): odhB (BCE_1379).
2-Oxoadipate => Glutaryl-CoA. 2-Oxoadipate + CoA + NAD+ <=> Glutaryl-CoA + CO2 + NADH + H+ (R01933, EC 1.2.1.-). Catalysed by dihydrolipoyl dehydrogenase: acoL, pdhD, bfmbC; 2-oxoglutarate dehydrogenase E2 component (dihydrolipoamide succinyltransferase): odhB.
Pyruvate => Acetyl-CoA. Pyruvate + CoA + NAD+ <=> Acetyl-CoA + CO2 + NADH + H+ (R00209, EC 1.2.1.104). Catalysed by pyruvate dehydrogenase E1 component subunit alpha: pdhA (BCE_4021); pyruvate dehydrogenase E1 component subunit beta: pdhB (BCE_4020); dihydrolipoyl dehydrogenase: acoL, pdhD, bfmbC; pyruvate dehydrogenase E2 component (dihydrolipoyllysine-residue acetyltransferase): acoC (BCE_2802), pdhC (BCE_4019).
Pyruvate => Acetyl-CoA. 2 Reduced ferredoxin + Acetyl-CoA + CO2 + 2 H+ <=> 2 Oxidized ferredoxin + Pyruvate + CoA (R01196, EC 1.2.7.11). Catalysed by 2-oxoglutarate/2-oxoacid ferredoxin oxidoreductase subunit alpha: BCE_3809; 2-oxoglutarate/2-oxoacid ferredoxin oxidoreductase subunit beta: BCE_3808.
(S)-2-Acetolactate => (R)-Acetoin. (S)-2-Acetolactate <=> (R)-Acetoin + CO2 (R02948, EC 4.1.1.5). Catalysed by acetolactate decarboxylase: alsD (BCE_0957).
3-Methyl-2-oxobutanoic acid => 2-Methylpropanoyl-CoA. 3-Methyl-2-oxobutanoic acid + CoA + NAD+ <=> 2-Methylpropanoyl-CoA + CO2 + NADH + H+ (R01210, EC 1.2.1.25). Catalysed by 2-oxoisovalerate dehydrogenase E1 component subunit alpha: bfmbAa (BCE_4234); 2-oxoisovalerate dehydrogenase E1 component subunit beta: bfmbAb (BCE_4233); dihydrolipoyl dehydrogenase: acoL, pdhD, bfmbC; 2-oxoisovalerate dehydrogenase E2 component (dihydrolipoyl transacylase): bfmbB (BCE_4232).
2-Oxobutanoate <=> (S)-2-Aminobutanoate. (S)-2-Aminobutanoate + 2-Oxoglutarate <=> 2-Oxobutanoate + L-Glutamate (R10991, EC 2.6.1.42). Catalysed by branched-chain amino acid aminotransferase: ilvE.
(S)-3-Methyl-2-oxopentanoic acid => (S)-2-Methylbutanoyl-CoA. (S)-3-Methyl-2-oxopentanoic acid + CoA + NAD+ <=> (S)-2-Methylbutanoyl-CoA + CO2 + NADH + H+ (R03171, EC 1.2.1.25). Catalysed by 2-oxoisovalerate dehydrogenase E1 component subunit alpha: bfmbAa; 2-oxoisovalerate dehydrogenase E1 component subunit beta: bfmbAb; dihydrolipoyl dehydrogenase: acoL, pdhD, bfmbC; 2-oxoisovalerate dehydrogenase E2 component (dihydrolipoyl transacylase): bfmbB.
Oxaloacetate <=> L-Aspartate. L-Aspartate + 2-Oxoglutarate <=> Oxaloacetate + L-Glutamate (R00355, EC 2.6.1.1). Catalysed by aspartate aminotransferase: aspB.
alpha-Isopropylmalate => (2R,3S)-3-Isopropylmalate. (2R,3S)-3-Isopropylmalate <=> alpha-Isopropylmalate (R10170, EC 4.2.1.33). Catalysed by 3-isopropylmalate/(R)-2-methylmalate dehydratase large subunit: leuC; 3-isopropylmalate/(R)-2-methylmalate dehydratase small subunit: leuD.
(2R,3S)-3-Isopropylmalate => 4-Methyl-2-oxopentanoate. (2R,3S)-3-Isopropylmalate + NAD+ <=> 4-Methyl-2-oxopentanoate + CO2 + NADH + H+ (R10052, EC 1.1.1.85). Catalysed by 3-isopropylmalate dehydrogenase: leuB.
4-Methyl-2-oxopentanoate <=> L-Leucine. L-Leucine + 2-Oxoglutarate <=> 4-Methyl-2-oxopentanoate + L-Glutamate (R01090, EC 2.6.1.42). Catalysed by branched-chain amino acid aminotransferase: ilvE.
4-Methyl-2-oxopentanoate => 3-Methylbutanoyl-CoA. 4-Methyl-2-oxopentanoate + CoA + NAD+ <=> 3-Methylbutanoyl-CoA + CO2 + NADH + H+ (R01651, EC 1.2.1.25). Catalysed by 2-oxoisovalerate dehydrogenase E1 component subunit alpha: bfmbAa; 2-oxoisovalerate dehydrogenase E1 component subunit beta: bfmbAb; dihydrolipoyl dehydrogenase: acoL, pdhD, bfmbC; 2-oxoisovalerate dehydrogenase E2 component (dihydrolipoyl transacylase): bfmbB.
2-(2'-Methylthio)ethylmalic acid <=> 3-(2'-Methylthio)ethylmalic acid (R08620, EC 4.2.1.170). Catalysed by 3-isopropylmalate/(R)-2-methylmalate dehydratase large subunit: leuC.
Links 2-Oxo-5-methylthiopentanoic acid and Homomethionine. 2-Oxo-5-methylthiopentanoic acid + L-Amino acid <=> Homomethionine + 2-Oxo acid (R08622, EC 2.6.1.-). Catalysed by branched-chain amino acid aminotransferase: ilvE.
2-(3'-Methylthio)propylmalic acid <=> 3-(3'-Methylthio)propylmalic acid (R08624, EC 4.2.1.170). Catalysed by 3-isopropylmalate/(R)-2-methylmalate dehydratase large subunit: leuC.
Links 2-Oxo-6-methylthiohexanoic acid and Dihomomethionine. 2-Oxo-6-methylthiohexanoic acid + L-Amino acid <=> Dihomomethionine + 2-Oxo acid (R08626, EC 2.6.1.-). Catalysed by branched-chain amino acid aminotransferase: ilvE.
2-(4'-Methylthio)butylmalic acid <=> 3-(4'-Methylthio)butylmalic acid (R08628, EC 4.2.1.170). Catalysed by 3-isopropylmalate/(R)-2-methylmalate dehydratase large subunit: leuC.
2-(5'-Methylthio)pentylmalic acid <=> 3-(5'-Methylthio)pentylmalic acid (R08634, EC 4.2.1.170). Catalysed by 3-isopropylmalate/(R)-2-methylmalate dehydratase large subunit: leuC.
2-(6'-Methylthio)hexylmalic acid <=> 3-(6'-Methylthio)hexylmalic acid (R08641, EC 4.2.1.170). Catalysed by 3-isopropylmalate/(R)-2-methylmalate dehydratase large subunit: leuC.
2-(7'-Methylthio)heptylmalic acid <=> 3-(7'-Methylthio)heptylmalic acid (R08645, EC 4.2.1.170). Catalysed by 3-isopropylmalate/(R)-2-methylmalate dehydratase large subunit: leuC.

Modules complete in this genome
Valine/isoleucine biosynthesis, pyruvate => valine / 2-oxobutanoate => isoleucine (M00019)
Ornithine biosynthesis, glutamate => ornithine (M00028)
Citrate cycle, first carbon oxidation, oxaloacetate => 2-oxoglutarate (M00010)
Citrate cycle, second carbon oxidation, 2-oxoglutarate => oxaloacetate (M00011)
Leucine biosynthesis, 2-oxoisovalerate => 2-oxoisocaproate (M00432)
Pyruvate oxidation, pyruvate => acetyl-CoA (M00307)
